One subsystem of 390333.13 (Tjmoutinho/Lactobacillus), a genome-scale metabolic model of Lactobacillus delbrueckii subsp. bulgaricus ATCC 11842 = JCM 1002: 3 reactions and 3 genes.
The model file names no subsystems; reactions are grouped by the subsystem or pathway that their identifiers have in BiGG, VMH, KEGG or MetaCyc, so a group may be only a fragment of its pathway.

- H2O + Cys-Gly <=> Glycine + L-Cysteine in the cytosol. L-cysteinylglycine dipeptidase (EC 3.4.11.1, 3.4.11.2, 3.4.11.23), encoded by 390333_._13_._peg_._242 or 390333_._13_._peg_._1939.
- L-Glutamate + Cys-Gly => H2O + GSH in the cytosol. glutathione gamma-glutamylaminopeptidase (EC 2.3.2.2, 3.4.19.13), no gene assigned.
- 2 GSH + H2S2O3 <=> H+ + Sulfite + Oxidized glutathione + H2S in the cytosol. Thiosulfate:thiol sulfurtransferase (EC 2.8.1.3), encoded by 390333_._13_._peg_._46.

Subsystem: Glutathione metabolism